1341.5 (emmamglass/ProbioticsAndWomensHealth): One carbon pool by folate
Organism: Streptococcus ratti
12 reactions and 10 genes.
The model file names no subsystems; reactions are grouped by the subsystem or pathway that their identifiers have in BiGG, VMH, KEGG or MetaCyc, so a group may be only a fragment of its pathway.
The model names genes by KEGG entries, such as lcn:C270_04450. These are probably homologs, not this organism's own genes.

1. 5-Formyltetrahydrofolate Cyclo-Ligase, EC 6.3.3.2
   5-Formyltetrahydrofolate + ATP → ADP + Phosphate + 5-10-Methenyltetrahydrofolate  (cytosol)
   Genes: lcn:C270_04450 or srat:FY406_01575 or rum:CK1_06990

2. Methenyltetrahydrofolate Cyclohydrolase, EC 3.5.4.9
   10-Formyltetrahydrofolate + H+ ⇌ 5-10-Methenyltetrahydrofolate + H2O  (cytosol)
   Genes: srat:FY406_00885

3. Methylenetetrahydrofolate Dehydrogenase (Nadp+), EC 1.5.1.5
   NADPH + 5-10-Methenyltetrahydrofolate ⇌ NADP + 5-10-Methylenetetrahydrofolate  (cytosol)
   Genes: srat:FY406_00885

4. N2-Formyl-N1-(5-phospho-D-ribosyl)glycinamide formyltransferase, EC 2.1.2.2
   N-Formyl-GAR + 2 H+ + Tetrahydrofolate ⇌ H2O + 5-10-Methenyltetrahydrofolate + GAR  (cytosol)
   Genes: srat:FY406_03055

5. 10-Formyltetrahydrofolate:L-methionyl-tRNA N-formyltransferase, EC 2.1.2.9
   L-Methionyl-tRNA + 10-Formyltetrahydrofolate ⇌ N-Formylmethionyl-tRNA + H+ + Tetrahydrofolate  (cytosol)
   Genes: tmr:Tmar_0918 or srat:FY406_05645 or eat:EAT1b_2867

6. 5,6,7,8-Tetrahydrofolate:Nadp+ Oxidoreductase, EC 1.5.1.3
   Folate + 2 NADPH + 2 H+ ⇌ 2 NADP + Tetrahydrofolate  (cytosol)
   Genes: srat:FY406_08410

7. 5,6,7,8-tetrahydrofolate:NADP+ oxidoreductase, EC 1.5.1.3
   NADP + Tetrahydrofolate ⇌ NADPH + H+ + Dihydrofolate  (cytosol)
   Genes: srat:FY406_08410

8. Dihydrofolate:NAD+ oxidoreductase, EC 1.5.1.3
   Dihydrofolate + NAD ⇌ NADH + H+ + Folate  (cytosol)
   Genes: srat:FY406_08410

9. 5,6,7,8-Tetrahydrofolate:NAD+ oxidoreductase, EC 1.5.1.3
   2 NAD + Tetrahydrofolate ⇌ 2 NADH + 2 H+ + Folate  (cytosol)
   Genes: srat:FY406_08410

10. Dihydrofolate:NADP+ oxidoreductase, EC 1.5.1.3
   NADP + Dihydrofolate ⇌ NADPH + H+ + Folate  (cytosol)
   Genes: srat:FY406_08410

11. 5,6,7,8-Tetrahydrofolate:NAD+ oxidoreductase, EC 1.5.1.3
   NADH + H+ + Dihydrofolate ⇌ NAD + Tetrahydrofolate  (cytosol)
   Genes: srat:FY406_08410

12. Formate--Tetrahydrofolate Ligase, EC 6.3.4.3
   ATP + Formate + Tetrahydrofolate ⇌ ADP + Phosphate + 10-Formyltetrahydrofolate  (cytosol)
   Genes: srat:FY406_08905

Genes: srat:FY406_00885, tmr:Tmar_0918, srat:FY406_05645, eat:EAT1b_2867, srat:FY406_03055, lcn:C270_04450, srat:FY406_01575, rum:CK1_06990, srat:FY406_08410, srat:FY406_08905